One subsystem of 28037.232 (emmamglass/PATHGENN), a genome-scale metabolic model of Streptococcus mitis: 9 reactions and 15 genes.
The model file names no subsystems; reactions are grouped by the subsystem or pathway that their identifiers have in BiGG, VMH, KEGG or MetaCyc, so a group may be only a fragment of its pathway.
Identifiers like grl:LPB144_08830 are KEGG genes, often of other species, which seem to stand in for this genome's matching genes.

- CoproporphyrinogenIII + 2 S-Adenosyl-L-methionine <-> 2 L-Methionine + ProtoporphyrinogenIX + 2 5'-Deoxyadenosine + 2 CO2 in the cytosol. Coproporphyrinogen-Iii:S-Adenosyl-L-Methionine Oxidoreductase(Decarboxylating) (EC 1.3.98.3, 1.3.99.22), encoded by grl:LPB144_08830 or csr:Cspa_c34350 or bwh:A9C19_05950.
- Adenosyl cobyrinate diamide + 4 H2O + 4 ATP + 4 L-Glutamine <-> Adenosylcobyric acid + 4 ADP + 4 Phosphate + 4 L-Glutamate + 4 H+ in the cytosol. adenosylcobyric acid synthase (glutamine-hydrolysing) (EC 6.3.5.10), encoded by liv:LIV_1139.
- Co2+ + Sirohydrochlorin <-> Cobalt-precorrin 2 + 2 H+ in the cytosol. Anaerobic Cobalt Chelatase (EC 4.99.1.3), encoded by kal:KALB_1452 or lgo:JCM16774_2166.
- Dimethylbenzimidazole + Nicotinate ribonucleotide <-> alpha-Ribazole 5'-phosphate + H+ + Niacin in the cytosol. CobT (EC 2.4.2.21), encoded by bpsa:BBU_1201 or bpl:BURPS1106A_1037.
- H2O + alpha-Ribazole 5'-phosphate -> alpha-Ribazole + Phosphate in the cytosol. alpha-ribazole 5-phosphate phosphatase (EC 3.1.3.73), encoded by bpro:PMF13cell1_03450 or thep:DYI95_010310.
- Cobalt-precorrin 5B + S-Adenosyl-L-methionine <-> Cobalt-precorrin 6 + S-Adenosyl-homocysteine + H+ in the cytosol. S-Adenosyl-L-Methionine:Cobalt-Precorrin-5B (C1)-Methyltransferase (EC 2.1.1.195), encoded by fpr:FP2_02770 or pth:PTH_0951 or fpa:FPR_29210.
- Precorrin 3B + S-Adenosyl-L-methionine <-> Precorrin 4 + S-Adenosyl-homocysteine + 2 H+ in the cytosol. S-Adenosyl-L-methionine:precorrin-3B C17-methyltransferase (EC 2.1.1.131), encoded by fva:FV113G1_14560.
- Cobalt-precorrin 3 + S-Adenosyl-L-methionine <-> Cobalt-precorrin 4 + S-Adenosyl-homocysteine + H+ in the cytosol. precorrin-3B C17-methyltransferase (EC 2.1.1.131), encoded by fva:FV113G1_14560.
- Protoporphyrin + Fe2+ <-> Heme + 2 H+ in the cytosol. FCLT (EC 4.99.1.1), encoded by sgw:D7D53_04615.

Genes: grl:LPB144_08830, csr:Cspa_c34350, bwh:A9C19_05950, liv:LIV_1139, kal:KALB_1452, lgo:JCM16774_2166, bpsa:BBU_1201, bpl:BURPS1106A_1037, fpr:FP2_02770, pth:PTH_0951, fpa:FPR_29210, fva:FV113G1_14560, bpro:PMF13cell1_03450, thep:DYI95_010310, sgw:D7D53_04615

Subsystem: Porphyrin and chlorophyll metabolism